Carbapenem biosynthesis - Pseudomonas sp. Stari2
KEGG pathway psdt00332
Organism: Pseudomonas sp. Stari2 (Prokaryotes > Bacteria > other Gammaproteobacteria > Pseudomonas)
The steps and any description are KEGG's general ones. This genome's genes are matched to them by orthology.
Only part of this genome's gene assignments is listed here.
Class: Metabolism > Biosynthesis of other secondary metabolites

[Reactions]
  L-Glutamate => L-Glutamyl 5-phosphate. ATP + L-Glutamate <=> ADP + L-Glutamyl 5-phosphate (R00239, EC 2.7.2.11). Catalysed by glutamate 5-kinase: proB (NH234_25650).
  L-Glutamyl 5-phosphate => L-Glutamate 5-semialdehyde. L-Glutamate 5-semialdehyde + Orthophosphate + NADP+ <=> L-Glutamyl 5-phosphate + NADPH + H+ (R03313, EC 1.2.1.41). Catalysed by glutamate-5-semialdehyde dehydrogenase: NH234_18160, NH234_26230.
